A KEGG organism pathway
Organism: Christiangramia forsetii (Prokaryotes > Bacteria > Bacteroidota > Christiangramia)
The steps and any description are KEGG's general ones. This genome's genes are matched to them by orthology.

## Reaction sequence 1
(1) L-Glutamate => L-Glutamyl-tRNA(Glu). tRNA(Glu) + L-Glutamate + ATP <=> L-Glutamyl-tRNA(Glu) + Diphosphate + AMP (R05578, EC 6.1.1.17). Catalysed by glutamyl-tRNA synthetase: gltX (GFO_3302).
(2) L-Glutamyl-tRNA(Glu) => (S)-4-Amino-5-oxopentanoate. L-Glutamyl-tRNA(Glu) + NADPH + H+ <=> (S)-4-Amino-5-oxopentanoate + tRNA(Glu) + NADP+ (R04109, EC 1.2.1.70). Catalysed by glutamyl-tRNA reductase: hemA (GFO_3223).
(3) (S)-4-Amino-5-oxopentanoate => 5-Aminolevulinate. 5-Aminolevulinate <=> (S)-4-Amino-5-oxopentanoate (R02272, EC 5.4.3.8). Catalysed by glutamate-1-semialdehyde 2,1-aminomutase: hemL (GFO_0240).
(4) 5-Aminolevulinate => Porphobilinogen. 2 5-Aminolevulinate <=> Porphobilinogen + 2 H2O (R00036, EC 4.2.1.24). Catalysed by porphobilinogen synthase: hemB (GFO_3230).
(5) Porphobilinogen => Hydroxymethylbilane. 4 Porphobilinogen + H2O <=> Hydroxymethylbilane + 4 Ammonia (R00084, EC 2.5.1.61). Catalysed by hydroxymethylbilane synthase: hemC (GFO_3224).
(6) Hydroxymethylbilane => Uroporphyrinogen III. Hydroxymethylbilane <=> Uroporphyrinogen III + H2O (R03165, EC 4.2.1.75). Catalysed by uroporphyrinogen-III synthase: hemD (GFO_0106), hemD (GFO_3225).
(7) Uroporphyrinogen III => Coproporphyrinogen III. Uroporphyrinogen III <=> Coproporphyrinogen III + 4 CO2 (R03197, EC 4.1.1.37). Catalysed by uroporphyrinogen decarboxylase: hemE (GFO_3226).
(8) Coproporphyrinogen III => Protoporphyrinogen IX. Coproporphyrinogen III + Oxygen <=> Protoporphyrinogen IX + 2 CO2 + 2 H2O (R03220, EC 1.3.3.3). Catalysed by coproporphyrinogen III oxidase: hemF (GFO_3228). Alternatively: Coproporphyrinogen III + 2 S-Adenosyl-L-methionine <=> Protoporphyrinogen IX + 2 CO2 + 2 L-Methionine + 2 5'-Deoxyadenosine (R06895, EC 1.3.98.3). Catalysed by oxygen-independent coproporphyrinogen III oxidase: hemN (GFO_1414).
(9) Protoporphyrinogen IX => Protoporphyrin. Protoporphyrinogen IX + 3 Acceptor <=> Protoporphyrin + 3 Reduced acceptor (R12605, EC 1.3.99.-). Catalysed by protoporphyrinogen IX oxidase: GFO_3217.
(10) Protoporphyrin => Heme. Protoporphyrin + Fe2+ <=> Heme + 2 H+ (R00310, EC 4.98.1.1). Catalysed by protoporphyrin/coproporphyrin ferrochelatase: hemH (GFO_3220).

## Reaction sequence 2
(1) UMP <=> UDP. ATP + UMP <=> ADP + UDP (R00158, EC 2.7.4.22). Catalysed by uridylate kinase: pyrH (GFO_0100).
(2) UDP <=> UTP. ATP + UDP <=> ADP + UTP (R00156, EC 2.7.4.6). Catalysed by nucleoside-diphosphate kinase: ndk (GFO_0790).
(3) UTP => CTP. ATP + UTP + Ammonia <=> ADP + Orthophosphate + CTP (R00571, EC 6.3.4.2). Catalysed by CTP synthase: pyrG (GFO_2218). Alternatively: ATP + UTP + L-Glutamine + H2O <=> ADP + Orthophosphate + CTP + L-Glutamate (R00573, EC 6.3.4.2). Catalysed by CTP synthase: pyrG.
(4) CTP <=> CDP. ATP + CDP <=> ADP + CTP (R00570, EC 2.7.4.6). Catalysed by nucleoside-diphosphate kinase: ndk.

## Reaction sequence 3
(1) L-Valine <=> 3-Methyl-2-oxobutanoic acid. L-Valine + 2-Oxoglutarate <=> 3-Methyl-2-oxobutanoic acid + L-Glutamate (R01214, EC 2.6.1.42). Catalysed by branched-chain amino acid aminotransferase: GFO_0499, ilvE (GFO_1441).
(2) 3-Methyl-2-oxobutanoic acid => 2-Dehydropantoate. 5,10-Methylenetetrahydrofolate + 3-Methyl-2-oxobutanoic acid + H2O <=> Tetrahydrofolate + 2-Dehydropantoate (R01226, EC 2.1.2.11). Catalysed by 3-methyl-2-oxobutanoate hydroxymethyltransferase: panB (GFO_2090).
(3) 2-Dehydropantoate => (R)-Pantoate. (R)-Pantoate + NADP+ <=> 2-Dehydropantoate + NADPH + H+ (R02472, EC 1.1.1.169). Catalysed by 2-dehydropantoate 2-reductase: panE (GFO_3033).
(4) New starting compound: L-Aspartate => beta-Alanine. L-Aspartate <=> beta-Alanine + CO2 (R00489, EC 4.1.1.11). Catalysed by aspartate 1-decarboxylase: panD (GFO_3543).
(5) (R)-Pantoate + beta-Alanine => Pantothenate. ATP + (R)-Pantoate + beta-Alanine <=> AMP + Diphosphate + Pantothenate (R02473, EC 6.3.2.1). Catalysed by pantoate--beta-alanine ligase: panC (GFO_3544).

## Reaction sequence 4
(1) Pantothenate => D-4'-Phosphopantothenate. ATP + Pantothenate <=> ADP + D-4'-Phosphopantothenate (R03018, EC 2.7.1.33). Catalysed by type III pantothenate kinase: GFO_2981.
(2) D-4'-Phosphopantothenate => (R)-4'-Phosphopantothenoyl-L-cysteine. CTP + D-4'-Phosphopantothenate + L-Cysteine <=> CMP + Diphosphate + (R)-4'-Phosphopantothenoyl-L-cysteine (R04231, EC 6.3.2.5). Catalysed by phosphopantothenoylcysteine decarboxylase / phosphopantothenate---cysteine ligase: coaBC (GFO_0650).
(3) (R)-4'-Phosphopantothenoyl-L-cysteine => Pantetheine 4'-phosphate. (R)-4'-Phosphopantothenoyl-L-cysteine <=> Pantetheine 4'-phosphate + CO2 (R03269, EC 4.1.1.36). Catalysed by phosphopantothenoylcysteine decarboxylase / phosphopantothenate---cysteine ligase: coaBC.
(4) Pantetheine 4'-phosphate => Dephospho-CoA. ATP + Pantetheine 4'-phosphate <=> Diphosphate + Dephospho-CoA (R03035, EC 2.7.7.3). Catalysed by pantetheine-phosphate adenylyltransferase: coaD (GFO_2685).
(5) Dephospho-CoA => CoA. ATP + Dephospho-CoA <=> ADP + CoA (R00130, EC 2.7.1.24). Catalysed by dephospho-CoA kinase: coaE (GFO_0656).

## Reaction sequence 5
(1) Pimeloyl-[acyl-carrier protein] => 8-Amino-7-oxononanoate. Pimeloyl-[acyl-carrier protein] + L-Alanine <=> 8-Amino-7-oxononanoate + Acyl-carrier protein + CO2 (R10124, EC 2.3.1.47). Catalysed by 8-amino-7-oxononanoate synthase: bioF (GFO_3561).
(2) New starting compound: Pimeloyl-CoA => 8-Amino-7-oxononanoate. Pimeloyl-CoA + L-Alanine <=> 8-Amino-7-oxononanoate + CoA + CO2 (R03210, EC 2.3.1.47). Catalysed by 8-amino-7-oxononanoate synthase: bioF.
(3) 8-Amino-7-oxononanoate => 7,8-Diaminononanoate. S-Adenosyl-L-methionine + 8-Amino-7-oxononanoate <=> S-Adenosyl-4-methylthio-2-oxobutanoate + 7,8-Diaminononanoate (R03231, EC 2.6.1.62). Catalysed by adenosylmethionine---8-amino-7-oxononanoate aminotransferase: bioA (GFO_3563).
(4) 7,8-Diaminononanoate => Dethiobiotin. ATP + 7,8-Diaminononanoate + CO2 <=> ADP + Orthophosphate + Dethiobiotin (R03182, EC 6.3.3.3). Catalysed by dethiobiotin synthetase: bioD (GFO_3562).
(5) Dethiobiotin => Biotin. Dethiobiotin + Sulfur donor + 2 S-Adenosyl-L-methionine + 2 e- + 2 H+ <=> Biotin + 2 L-Methionine + 2 5'-Deoxyadenosine (R01078, EC 2.8.1.6). Catalysed by biotin synthase: bioB (GFO_3566).

## Reaction sequence 6
(1) IMP => N6-(1,2-Dicarboxyethyl)-AMP. GTP + IMP + L-Aspartate <=> GDP + Orthophosphate + N6-(1,2-Dicarboxyethyl)-AMP (R01135, EC 6.3.4.4). Catalysed by adenylosuccinate synthase: purA (GFO_0776).
(2) N6-(1,2-Dicarboxyethyl)-AMP => AMP. N6-(1,2-Dicarboxyethyl)-AMP <=> Fumarate + AMP (R01083, EC 4.3.2.2). Catalysed by adenylosuccinate lyase: purB (GFO_1092).
(3) AMP => ADP. ATP + AMP <=> 2 ADP (R00127, EC 2.7.4.3). Catalysed by adenylate kinase: adk (GFO_2868).
(4) ADP => ATP. ATP + NDP <=> ADP + Nucleoside triphosphate (R00331, EC 2.7.4.6). Catalysed by nucleoside-diphosphate kinase: ndk.

## Reaction sequence 7
(1) Octanoyl-[acp] => [Lipoyl-carrier protein E2]-N6-octanoyl-L-lysine. Octanoyl-[acp] + Lipoyl-carrier protein E2 <=> [Lipoyl-carrier protein E2]-N6-octanoyl-L-lysine + Acyl-carrier protein (R12427, EC 2.3.1.181). Catalysed by lipoyl(octanoyl) transferase: lipB (GFO_2925).
(2) [Lipoyl-carrier protein E2]-N6-octanoyl-L-lysine => Enzyme N6-(dihydrolipoyl)lysine. [Lipoyl-carrier protein E2]-N6-octanoyl-L-lysine + [Fe-S] cluster scaffold protein carrying a [4Fe-4S]2+ cluster + 2 S-Adenosyl-L-methionine + 2 Reduced [2Fe-2S] ferredoxin + 8 H+ <=> Enzyme N6-(dihydrolipoyl)lysine + [Fe-S] cluster scaffold protein + 2 Hydrogen sulfide + 4 Fe2+ + 2 L-Methionine + 2 5'-Deoxyadenosine + 2 Oxidized [2Fe-2S] ferredoxin (R12423, EC 2.8.1.8). Catalysed by lipoyl synthase: lipA (GFO_2703).
(3) From the substrate of step 1: Octanoyl-[acp] => [Glycine cleavage system H]-N6-octanoyl-L-lysine. Octanoyl-[acp] + Glycine cleavage system H <=> [Glycine cleavage system H]-N6-octanoyl-L-lysine + Acyl-carrier protein (R12428, EC 2.3.1.181). Catalysed by lipoyl(octanoyl) transferase: lipB.
(4) [Glycine cleavage system H]-N6-octanoyl-L-lysine => Dihydrolipoylprotein. [Glycine cleavage system H]-N6-octanoyl-L-lysine + [Fe-S] cluster scaffold protein carrying a [4Fe-4S]2+ cluster + 2 S-Adenosyl-L-methionine + 2 Reduced [2Fe-2S] ferredoxin + 8 H+ <=> Dihydrolipoylprotein + [Fe-S] cluster scaffold protein + 2 Hydrogen sulfide + 4 Fe2+ + 2 L-Methionine + 2 5'-Deoxyadenosine + 2 Oxidized [2Fe-2S] ferredoxin (R12424, EC 2.8.1.8). Catalysed by lipoyl synthase: lipA.

## Reaction sequence 8 (genes listed for only part of it)
(1) GTP => 2,5-Diamino-6-(5-phospho-D-ribosylamino)pyrimidin-4(3H)-one. GTP + 4 H2O <=> Formate + 2,5-Diamino-6-(5-phospho-D-ribosylamino)pyrimidin-4(3H)-one + 2 Orthophosphate (R00425, EC 3.5.4.25). Catalysed by 3,4-dihydroxy 2-butanone 4-phosphate synthase / GTP cyclohydrolase II: ribA (GFO_2186).
(2) 2,5-Diamino-6-(5-phospho-D-ribosylamino)pyrimidin-4(3H)-one => 5-Amino-6-(5'-phosphoribosylamino)uracil. 2,5-Diamino-6-(5-phospho-D-ribosylamino)pyrimidin-4(3H)-one + H2O <=> 5-Amino-6-(5'-phosphoribosylamino)uracil + Ammonia (R03459, EC 3.5.4.26). Catalysed by diaminohydroxyphosphoribosylaminopyrimidine deaminase / 5-amino-6-(5-phosphoribosylamino)uracil reductase: ribD (GFO_0635).
(3) 5-Amino-6-(5'-phosphoribosylamino)uracil => 5-Amino-6-(5'-phospho-D-ribitylamino)uracil. 5-Amino-6-(5'-phospho-D-ribitylamino)uracil + NADP+ <=> 5-Amino-6-(5'-phosphoribosylamino)uracil + NADPH + H+ (R03458, EC 1.1.1.193). Catalysed by diaminohydroxyphosphoribosylaminopyrimidine deaminase / 5-amino-6-(5-phosphoribosylamino)uracil reductase: ribD.
(4) 5-Amino-6-(5'-phospho-D-ribitylamino)uracil => 5-Amino-6-(1-D-ribitylamino)uracil. Reaction R07280. No gene is listed for this step.
(5) New starting compound: D-Ribulose 5-phosphate => L-3,4-Dihydroxybutan-2-one 4-phosphate. D-Ribulose 5-phosphate <=> L-3,4-Dihydroxybutan-2-one 4-phosphate + Formate (R07281, EC 4.1.99.12). Catalysed by 3,4-dihydroxy 2-butanone 4-phosphate synthase / GTP cyclohydrolase II: ribA.
(6) 5-Amino-6-(1-D-ribitylamino)uracil + L-3,4-Dihydroxybutan-2-one 4-phosphate => 6,7-Dimethyl-8-(D-ribityl)lumazine. 5-Amino-6-(1-D-ribitylamino)uracil + L-3,4-Dihydroxybutan-2-one 4-phosphate <=> 6,7-Dimethyl-8-(D-ribityl)lumazine + 2 H2O + Orthophosphate (R04457, EC 2.5.1.78). Catalysed by 6,7-dimethyl-8-ribityllumazine synthase: ribH (GFO_0795).
(7) 6,7-Dimethyl-8-(D-ribityl)lumazine => Riboflavin. 2 6,7-Dimethyl-8-(D-ribityl)lumazine <=> Riboflavin + 5-Amino-6-(1-D-ribitylamino)uracil (R00066, EC 2.5.1.9). Catalysed by riboflavin synthase: ribE (GFO_3338).
(8) Riboflavin => FMN. ATP + Riboflavin <=> ADP + FMN (R00549, EC 2.7.1.26). Catalysed by riboflavin kinase / FMN adenylyltransferase: ribF_ribC (GFO_3504).
(9) FMN => FAD. ATP + FMN <=> Diphosphate + FAD (R00161, EC 2.7.7.2). Catalysed by riboflavin kinase / FMN adenylyltransferase: ribF_ribC.

## Reaction sequence 9 (genes listed for only part of it)
(1) Malonyl-[acyl-carrier protein] => Malonyl-[acp] methyl ester. Reaction R09543. No gene is listed for this step.
(2) Malonyl-[acp] methyl ester => 3-Ketoglutaryl-[acp] methyl ester. Malonyl-[acp] methyl ester + Malonyl-[acyl-carrier protein] <=> 3-Ketoglutaryl-[acp] methyl ester + CO2 + Acyl-carrier protein (R10115, EC 2.3.1.179, 2.3.1.41). Catalysed by 3-oxoacyl-[acyl-carrier-protein] synthase I: GFO_1660; 3-oxoacyl-[acyl-carrier-protein] synthase II: fabF (GFO_3383).
(3) 3-Ketoglutaryl-[acp] methyl ester => 3-Hydroxyglutaryl-[acp] methyl ester. 3-Ketoglutaryl-[acp] methyl ester + NADPH + H+ <=> 3-Hydroxyglutaryl-[acp] methyl ester + NADP+ (R10116, EC 1.1.1.100). Catalysed by 3-oxoacyl-[acyl-carrier protein] reductase: fabG (GFO_1667), fabG (GFO_1767), GFO_2886.
(4) 3-Hydroxyglutaryl-[acp] methyl ester => Enoylglutaryl-[acp] methyl ester. 3-Hydroxyglutaryl-[acp] methyl ester <=> Enoylglutaryl-[acp] methyl ester + H2O (R10117, EC 4.2.1.59). Catalysed by 3-hydroxyacyl-[acyl-carrier-protein] dehydratase: fabZ (GFO_1608), GFO_1656.
(5) Enoylglutaryl-[acp] methyl ester => Glutaryl-[acp] methyl ester. Enoylglutaryl-[acp] methyl ester + NADPH + H+ <=> Glutaryl-[acp] methyl ester + NADP+ (R10118, EC 1.3.1.10). Catalysed by enoyl-[acyl-carrier protein] reductase I: fabI (GFO_0653).
(6) Glutaryl-[acp] methyl ester => 3-Ketopimeloyl-[acp] methyl ester. Glutaryl-[acp] methyl ester + Malonyl-[acyl-carrier protein] <=> 3-Ketopimeloyl-[acp] methyl ester + CO2 + Acyl-carrier protein (R10119, EC 2.3.1.179, 2.3.1.41). Catalysed by 3-oxoacyl-[acyl-carrier-protein] synthase I: GFO_1660; 3-oxoacyl-[acyl-carrier-protein] synthase II: fabF.
(7) 3-Ketopimeloyl-[acp] methyl ester => 3-Hydroxypimeloyl-[acp] methyl ester. 3-Ketopimeloyl-[acp] methyl ester + NADPH + H+ <=> 3-Hydroxypimeloyl-[acp] methyl ester + NADP+ (R10120, EC 1.1.1.100). Catalysed by 3-oxoacyl-[acyl-carrier protein] reductase: fabG, GFO_2886.
(8) 3-Hydroxypimeloyl-[acp] methyl ester => Enoylpimeloyl-[acp] methyl ester. 3-Hydroxypimeloyl-[acp] methyl ester <=> Enoylpimeloyl-[acp] methyl ester + H2O (R10121, EC 4.2.1.59). Catalysed by 3-hydroxyacyl-[acyl-carrier-protein] dehydratase: fabZ, GFO_1656.
(9) Enoylpimeloyl-[acp] methyl ester => Pimeloyl-[acyl-carrier protein] methyl ester. Enoylpimeloyl-[acp] methyl ester + NADPH + H+ <=> Pimeloyl-[acyl-carrier protein] methyl ester + NADP+ (R10122, EC 1.3.1.10). Catalysed by enoyl-[acyl-carrier protein] reductase I: fabI.
(10) Pimeloyl-[acyl-carrier protein] methyl ester => Pimeloyl-[acyl-carrier protein]. Reaction R09725. No gene is listed for this step.

## Reaction sequence 10 (genes listed for only part of it)
(1) GTP => Formamidopyrimidine nucleoside triphosphate. GTP + H2O <=> Formamidopyrimidine nucleoside triphosphate (R00428, EC 3.5.4.16). Catalysed by GTP cyclohydrolase IA: folE (GFO_1462), folE (GFO_2740).
(2) Formamidopyrimidine nucleoside triphosphate => 2,5-Diaminopyrimidine nucleoside triphosphate. Formamidopyrimidine nucleoside triphosphate + H2O <=> 2,5-Diaminopyrimidine nucleoside triphosphate + Formate (R05046, EC 3.5.4.16). Catalysed by GTP cyclohydrolase IA: folE.
(3) 2,5-Diaminopyrimidine nucleoside triphosphate <=> 2,5-Diamino-6-(5'-triphosphoryl-3',4'-trihydroxy-2'-oxopentyl)-amino-4-oxopyrimidine (R05048, EC 3.5.4.16). Catalysed by GTP cyclohydrolase IA: folE.
(4) 2,5-Diamino-6-(5'-triphosphoryl-3',4'-trihydroxy-2'-oxopentyl)-amino-4-oxopyrimidine => 7,8-Dihydroneopterin 3'-triphosphate. 7,8-Dihydroneopterin 3'-triphosphate + H2O <=> 2,5-Diamino-6-(5'-triphosphoryl-3',4'-trihydroxy-2'-oxopentyl)-amino-4-oxopyrimidine (R04639, EC 3.5.4.16). Catalysed by GTP cyclohydrolase IA: folE.
(5) 7,8-Dihydroneopterin 3'-triphosphate => Dihydroneopterin phosphate. Reaction R04638. No gene is listed for this step.
(6) Dihydroneopterin phosphate => 7,8-Dihydroneopterin. Reaction R04621. No gene is listed for this step.
* Alternative to steps 5-6: 7,8-Dihydroneopterin 3'-triphosphate => 7,8-Dihydroneopterin. 7,8-Dihydroneopterin 3'-triphosphate + 3 H2O <=> 7,8-Dihydroneopterin + 3 Orthophosphate (R04620, EC 3.1.3.1). Catalysed by alkaline phosphatase D: GFO_0789.
(7) 7,8-Dihydroneopterin => 6-(Hydroxymethyl)-7,8-dihydropterin. 7,8-Dihydroneopterin <=> Glycolaldehyde + 6-(Hydroxymethyl)-7,8-dihydropterin (R03504, EC 4.1.2.25). Catalysed by 7,8-dihydroneopterin aldolase/epimerase/oxygenase: folB (GFO_3309).
(8) 6-(Hydroxymethyl)-7,8-dihydropterin => 6-Hydroxymethyl-7,8-dihydropterin diphosphate. Reaction R03503. No gene is listed for this step.
(9) From the product of step 7: 6-(Hydroxymethyl)-7,8-dihydropterin => Dihydropteroate. 6-(Hydroxymethyl)-7,8-dihydropterin + 4-Aminobenzoate <=> Dihydropteroate + H2O (R03066, EC 2.5.1.15). Catalysed by dihydropteroate synthase: folP (GFO_0429).
(10) From the product of step 8: 6-Hydroxymethyl-7,8-dihydropterin diphosphate => Dihydropteroate. 6-Hydroxymethyl-7,8-dihydropterin diphosphate + 4-Aminobenzoate <=> Diphosphate + Dihydropteroate (R03067, EC 2.5.1.15). Catalysed by dihydropteroate synthase: folP.
(11) Dihydropteroate => Dihydrofolate. ATP + Dihydropteroate + L-Glutamate <=> ADP + Orthophosphate + Dihydrofolate (R02237, EC 6.3.2.12, 6.3.2.17). Catalysed by dihydrofolate synthase / folylpolyglutamate synthase: folC (GFO_2899).
(12) Dihydrofolate <=> Tetrahydrofolate. Tetrahydrofolate + NAD+ <=> Dihydrofolate + NADH + H+ (R00936, EC 1.5.1.3). Catalysed by dihydrofolate reductase: dfrA (GFO_0279). Alternatively: Tetrahydrofolate + NADP+ <=> Dihydrofolate + NADPH + H+ (R00939, EC 1.5.1.3). Catalysed by dihydrofolate reductase: dfrA.

## Reaction sequence 11 (genes listed for only part of it)
(1) Chorismate <=> Isochorismate. Reaction R01717. No gene is listed for this step.
(2) Isochorismate => 2-Succinyl-5-enolpyruvyl-6-hydroxy-3-cyclohexene-1-carboxylate. Isochorismate + 2-Oxoglutarate <=> 2-Succinyl-5-enolpyruvyl-6-hydroxy-3-cyclohexene-1-carboxylate + CO2 (R08165, EC 2.2.1.9). Catalysed by 2-succinyl-5-enolpyruvyl-6-hydroxy-3-cyclohexene-1-carboxylate synthase: menD (GFO_2075).
(3) 2-Succinyl-5-enolpyruvyl-6-hydroxy-3-cyclohexene-1-carboxylate => (1R,6R)-6-Hydroxy-2-succinylcyclohexa-2,4-diene-1-carboxylate. Reaction R08166. No gene is listed for this step.
(4) (1R,6R)-6-Hydroxy-2-succinylcyclohexa-2,4-diene-1-carboxylate => 2-Succinylbenzoate. 2-Succinylbenzoate + H2O <=> (1R,6R)-6-Hydroxy-2-succinylcyclohexa-2,4-diene-1-carboxylate (R04031, EC 4.2.1.113). Catalysed by o-succinylbenzoate synthase: menC (GFO_2310).
(5) 2-Succinylbenzoate => 2-Succinylbenzoyl-CoA. ATP + 2-Succinylbenzoate + CoA <=> AMP + Diphosphate + 2-Succinylbenzoyl-CoA (R04030, EC 6.2.1.26). Catalysed by o-succinylbenzoate---CoA ligase: menE (GFO_2306).
(6) 2-Succinylbenzoyl-CoA => 1,4-Dihydroxy-2-naphthoyl-CoA. 2-Succinylbenzoyl-CoA <=> 1,4-Dihydroxy-2-naphthoyl-CoA + H2O (R07263, EC 4.1.3.36). Catalysed by naphthoate synthase: menB (GFO_2070).
(7) 1,4-Dihydroxy-2-naphthoyl-CoA => 1,4-Dihydroxy-2-naphthoate. 1,4-Dihydroxy-2-naphthoyl-CoA + H2O <=> 1,4-Dihydroxy-2-naphthoate + CoA (R07262, EC 3.1.2.28). Catalysed by 1,4-dihydroxy-2-naphthoyl-CoA hydrolase: GFO_2077.
(8) 1,4-Dihydroxy-2-naphthoate + all-trans-Polyprenyl diphosphate => Demethylmenaquinol. all-trans-Polyprenyl diphosphate + 1,4-Dihydroxy-2-naphthoate <=> Demethylmenaquinol + Diphosphate + CO2 (R10757, EC 2.5.1.74). Catalysed by 1,4-dihydroxy-2-naphthoate polyprenyltransferase: menA (GFO_2313).
(9) Demethylmenaquinol => Menaquinol. Demethylmenaquinol + S-Adenosyl-L-methionine <=> Menaquinol + S-Adenosyl-L-homocysteine (R09736, EC 2.1.1.163). Catalysed by demethylmenaquinone methyltransferase / 2-methoxy-6-polyprenyl-1,4-benzoquinol methylase: ubiE (GFO_0388).

## Reaction sequence 12 (genes listed for only part of it)
(1) L-Glutamyl-tRNA(Glu) => (S)-4-Amino-5-oxopentanoate. Reaction R04109 (hemA), as in step 2 of reaction sequence 1.
(2) (S)-4-Amino-5-oxopentanoate => 5-Aminolevulinate. Reaction R02272 (hemL), as in step 3 of reaction sequence 1.
(3) 5-Aminolevulinate => Porphobilinogen. Reaction R00036 (hemB), as in step 4 of reaction sequence 1.
(4) Porphobilinogen => Hydroxymethylbilane. Reaction R00084 (hemC), as in step 5 of reaction sequence 1.
(5) Hydroxymethylbilane => Uroporphyrinogen III. Reaction R03165 (hemD), as in step 6 of reaction sequence 1.
(6) Uroporphyrinogen III => Precorrin 2. 2 S-Adenosyl-L-methionine + Uroporphyrinogen III <=> 2 S-Adenosyl-L-homocysteine + Precorrin 2 (R03194, EC 2.1.1.107). Catalysed by uroporphyrin-III C-methyltransferase: corA (GFO_0328).
(7) Precorrin 2 => Sirohydrochlorin. Precorrin 2 + NAD+ <=> Sirohydrochlorin + NADH + H+ (R03947, EC 1.3.1.76). Catalysed by precorrin-2 dehydrogenase: GFO_0329.
(8) Sirohydrochlorin => Siroheme. Reaction R02864. No gene is listed for this step.

## Reaction sequence 13 (genes listed for only part of it)
(1) L-Tryptophan => L-Formylkynurenine. L-Tryptophan + Oxygen <=> L-Formylkynurenine (R00678, EC 1.13.11.11). Catalysed by tryptophan 2,3-dioxygenase: tdo2 (GFO_1393), GFO_3168.
(2) L-Formylkynurenine => L-Kynurenine. Reaction R01959. No gene is listed for this step.
(3) L-Kynurenine => 3-Hydroxy-L-kynurenine. L-Kynurenine + Oxygen + NADPH + H+ <=> 3-Hydroxy-L-kynurenine + NADP+ + H2O (R01960, EC 1.14.13.9). Catalysed by kynurenine 3-monooxygenase: GFO_2711.
(4) 3-Hydroxy-L-kynurenine => 3-Hydroxyanthranilate. 3-Hydroxy-L-kynurenine + H2O <=> 3-Hydroxyanthranilate + L-Alanine (R02668, EC 3.7.1.3). Catalysed by kynureninase: GFO_2720.
(5) 3-Hydroxyanthranilate => 2-Amino-3-carboxymuconate semialdehyde. 3-Hydroxyanthranilate + Oxygen <=> 2-Amino-3-carboxymuconate semialdehyde (R02665, EC 1.13.11.6). Catalysed by 3-hydroxyanthranilate 3,4-dioxygenase: GFO_3400.
(6) 2-Amino-3-carboxymuconate semialdehyde => Quinolinate. Quinolinate + H2O <=> 2-Amino-3-carboxymuconate semialdehyde (R04293). Non-enzymatic.
(7) Quinolinate => Nicotinate D-ribonucleotide. Nicotinate D-ribonucleotide + Diphosphate + CO2 <=> Quinolinate + 5-Phospho-alpha-D-ribose 1-diphosphate (R03348, EC 2.4.2.19). Catalysed by nicotinate-nucleotide pyrophosphorylase (carboxylating): nadC (GFO_1102).
(8) Nicotinate D-ribonucleotide => Deamino-NAD+. ATP + Nicotinate D-ribonucleotide <=> Diphosphate + Deamino-NAD+ (R03005, EC 2.7.7.18). Catalysed by nicotinate-nucleotide adenylyltransferase: nadD (GFO_3431).
(9) Deamino-NAD+ => NAD+. ATP + Deamino-NAD+ + Ammonia <=> AMP + Diphosphate + NAD+ (R00189, EC 6.3.1.5). Catalysed by NAD+ synthase: nadE (GFO_2783).

## Reaction sequence 14
(1) L-Glutamine => Carbamoyl phosphate. 2 ATP + L-Glutamine + HCO3- + H2O <=> 2 ADP + Orthophosphate + L-Glutamate + Carbamoyl phosphate (R00575, EC 6.3.5.5). Catalysed by carbamoyl-phosphate synthase large subunit: carB (GFO_1074); carbamoyl-phosphate synthase small subunit: carA (GFO_2812).
(2) Carbamoyl phosphate => N-Carbamoyl-L-aspartate. Carbamoyl phosphate + L-Aspartate <=> Orthophosphate + N-Carbamoyl-L-aspartate (R01397, EC 2.1.3.2). Catalysed by aspartate carbamoyltransferase catalytic subunit: pyrB (GFO_1843).
(3) N-Carbamoyl-L-aspartate => (S)-Dihydroorotate. (S)-Dihydroorotate + H2O <=> N-Carbamoyl-L-aspartate (R01993, EC 3.5.2.3). Catalysed by dihydroorotase: pyrC (GFO_0109), pyrC (GFO_1454).
(4) (S)-Dihydroorotate => Orotate. (S)-Dihydroorotate + Quinone <=> Orotate + Hydroquinone (R01868, EC 1.3.5.2). Catalysed by dihydroorotate dehydrogenase: pyrD (GFO_2519).
(5) Orotate + 5-Phospho-alpha-D-ribose 1-diphosphate => Orotidine 5'-phosphate. Orotidine 5'-phosphate + Diphosphate <=> Orotate + 5-Phospho-alpha-D-ribose 1-diphosphate (R01870, EC 2.4.2.10). Catalysed by orotate phosphoribosyltransferase: pyrE (GFO_2690).
(6) Orotidine 5'-phosphate => UMP. Orotidine 5'-phosphate <=> UMP + CO2 (R00965, EC 4.1.1.23). Catalysed by orotidine-5'-phosphate decarboxylase: pyrF (GFO_0478).

## Reaction sequence 15 (genes listed for only part of it)
(1) GTP => (8S)-3',8-Cyclo-7,8-dihydroguanosine 5'-triphosphate. GTP + S-Adenosyl-L-methionine + Reduced acceptor <=> (8S)-3',8-Cyclo-7,8-dihydroguanosine 5'-triphosphate + 5'-Deoxyadenosine + L-Methionine + Acceptor (R09394, EC 4.1.99.22). Catalysed by GTP 3',8-cyclase: moaA (GFO_0454).
(2) (8S)-3',8-Cyclo-7,8-dihydroguanosine 5'-triphosphate => Precursor Z. (8S)-3',8-Cyclo-7,8-dihydroguanosine 5'-triphosphate + H2O <=> Precursor Z + Diphosphate (R11372, EC 4.6.1.17). Catalysed by cyclic pyranopterin monophosphate synthase: moaCB (GFO_0453).
(3) Precursor Z => Molybdopterin. Precursor Z + 2 Thiocarboxy-[sulfur-carrier protein] <=> Molybdopterin + 2 Sulfur-carrier protein (R09395, EC 2.8.1.12). Catalysed by molybdopterin synthase catalytic subunit: moaE (GFO_0452).
(4) Molybdopterin => Adenylated molybdopterin. Reaction R09726. No gene is listed for this step.
(5) Adenylated molybdopterin => Molybdoenzyme molybdenum cofactor. Adenylated molybdopterin + Molybdate <=> Molybdoenzyme molybdenum cofactor + AMP + H2O (R09735, EC 2.10.1.1). Catalysed by molybdopterin molybdotransferase: moeA (GFO_0455).

## Reaction sequence 16 (genes listed for only part of it)
(1) Tetrahydrofolate => 5,10-Methylenetetrahydrofolate. 5,10-Methylenetetrahydrofolate + Glycine + H2O <=> Tetrahydrofolate + L-Serine (R00945, EC 2.1.2.1). Catalysed by glycine hydroxymethyltransferase: glyA (GFO_2262).
(2) 5,10-Methylenetetrahydrofolate <=> 5,10-Methenyltetrahydrofolate. 5,10-Methylenetetrahydrofolate + NADP+ <=> 5,10-Methenyltetrahydrofolate + NADPH (R01220, EC 1.5.1.5). Catalysed by methylenetetrahydrofolate dehydrogenase (NADP+) / methenyltetrahydrofolate cyclohydrolase: folD (GFO_2795).
(3) 5,10-Methenyltetrahydrofolate <=> 10-Formyltetrahydrofolate. 5,10-Methenyltetrahydrofolate + H2O <=> 10-Formyltetrahydrofolate + H+ (R01655, EC 3.5.4.9). Catalysed by methylenetetrahydrofolate dehydrogenase (NADP+) / methenyltetrahydrofolate cyclohydrolase: folD.
(4) 10-Formyltetrahydrofolate => Tetrahydrofolate. Reaction R00943. No gene is listed for this step.

## Further reactions
* Thiamin monophosphate => Thiamin diphosphate. ATP + Thiamin monophosphate <=> ADP + Thiamin diphosphate (R00617, EC 2.7.4.16). Catalysed by thiamine-monophosphate kinase: thiL (GFO_3137).
* 2-Methoxy-6-all-trans-polyprenyl-1,4-benzoquinol => 5-Methoxy-2-methyl-3-(all-trans-polyprenyl)benzene-1,4-diol. S-Adenosyl-L-methionine + 2-Methoxy-6-all-trans-polyprenyl-1,4-benzoquinol <=> S-Adenosyl-L-homocysteine + 5-Methoxy-2-methyl-3-(all-trans-polyprenyl)benzene-1,4-diol (R09737, EC 2.1.1.201). Catalysed by demethylmenaquinone methyltransferase / 2-methoxy-6-polyprenyl-1,4-benzoquinol methylase: ubiE.
* Cob(II)yrinate a,c diamide => Adenosyl cobyrinate a,c diamide. 2 ATP + 2 Cob(II)yrinate a,c diamide + [Reduced NADPH---hemoprotein reductase] <=> 2 Triphosphate + 2 Adenosyl cobyrinate a,c diamide + [Oxidized NADPH---hemoprotein reductase] (R12184, EC 2.5.1.17). Catalysed by cob(I)alamin adenosyltransferase: GFO_0534.
* Coproporphyrin III => Fe-coproporphyrin III. Fe-coproporphyrin III + 2 H+ <=> Coproporphyrin III + Fe2+ (R11329, EC 4.99.1.9). Catalysed by protoporphyrin/coproporphyrin ferrochelatase: hemH.
* Glycine => Iminoglycine. Glycine + Oxygen <=> Iminoglycine + Hydrogen peroxide (R07463, EC 1.4.3.19). Catalysed by glycine oxidase: GFO_3011.
* D-Fructose 6-phosphate => D-Mannose 6-phosphate. D-Mannose 6-phosphate <=> D-Fructose 6-phosphate (R00772, EC 5.3.1.8). Catalysed by mannose-6-phosphate isomerase: GFO_1692.
* UDP-glucose => UDP-glucuronate. UDP-glucose + H2O + 2 NAD+ <=> UDP-glucuronate + 2 NADH + 2 H+ (R00286, EC 1.1.1.22). Catalysed by UDPglucose 6-dehydrogenase: GFO_2038.
* D-Glucuronate => L-Gulonate. L-Gulonate + NADP+ <=> D-Glucuronate + NADPH + H+ (R01481, EC 1.1.1.2). Catalysed by alcohol dehydrogenase (NADP+): GFO_1874.
* 2-Oxo-3-hydroxy-4-phosphobutanoate <=> O-Phospho-4-hydroxy-L-threonine. O-Phospho-4-hydroxy-L-threonine + 2-Oxoglutarate <=> 2-Oxo-3-hydroxy-4-phosphobutanoate + L-Glutamate (R05085, EC 2.6.1.52). Catalysed by phosphoserine aminotransferase: serC (GFO_1470).
* 3-Amino-2-oxopropyl phosphate => Pyridoxine phosphate. 3-Amino-2-oxopropyl phosphate + 1-Deoxy-D-xylulose 5-phosphate <=> Pyridoxine phosphate + Orthophosphate + 2 H2O (R05838, EC 2.6.99.2). Catalysed by pyridoxine 5-phosphate synthase: pdxJ (GFO_0217).
* Pyridoxine phosphate => Pyridoxal phosphate. Pyridoxine phosphate + Oxygen <=> Hydrogen peroxide + Pyridoxal phosphate (R00278, EC 1.4.3.5). Catalysed by pyridoxamine 5'-phosphate oxidase: pdxH (GFO_1835).
* 8-Amino-7-(carboxyamino)nonanoate => Dethiobiotin. 8-Amino-7-(carboxyamino)nonanoate + ATP <=> Dethiobiotin + ADP + Orthophosphate (R12934, EC 6.3.3.3). Catalysed by dethiobiotin synthetase: bioD.
* gamma-L-Glutamyl-L-cysteine => Glutathione. ATP + gamma-L-Glutamyl-L-cysteine + Glycine <=> ADP + Orthophosphate + Glutathione (R00497, EC 6.3.2.3). Catalysed by glutathione synthase: gshB (GFO_1741).
* Chorismate => 4-Amino-4-deoxychorismate. Chorismate + L-Glutamine <=> 4-Amino-4-deoxychorismate + L-Glutamate (R01716, EC 2.6.1.85). Catalysed by para-aminobenzoate synthetase component I: trpE (GFO_2154).
* Phylloquinone => Phylloquinol. Phylloquinone + NADH + H+ <=> Phylloquinol + NAD+ (R03816, EC 1.6.5.2). Catalysed by NAD(P)H dehydrogenase (quinone): wrbA (GFO_1953).
* Heme => Heme O. Heme + H2O + trans,trans-Farnesyl diphosphate <=> Heme O + Diphosphate (R07411, EC 2.5.1.141). Catalysed by heme o synthase: ctaB (GFO_0188).
* Heme O => Heme A. Heme O + H2O + 2 Acceptor <=> Heme A + 2 Reduced acceptor (R07412, EC 1.17.99.9). Catalysed by heme a synthase: ctaA (GFO_2284).
* GTP => 7,8-Dihydroneopterin 3'-triphosphate. GTP + H2O <=> 7,8-Dihydroneopterin 3'-triphosphate + Formate (R00424, EC 3.5.4.16). Catalysed by GTP cyclohydrolase IA: folE.
* 7,8-Dihydroneopterin 3'-triphosphate => 6-Pyruvoyltetrahydropterin. 7,8-Dihydroneopterin 3'-triphosphate <=> 6-Pyruvoyltetrahydropterin + Triphosphate (R04286, EC 4.2.3.12). Catalysed by 6-pyruvoyltetrahydropterin/6-carboxytetrahydropterin synthase: GFO_2362, GFO_3363.
* Menaquinone => Menaquinol. Menaquinone + H+ + NADH <=> Menaquinol + NAD+ (R02964, EC 1.6.5.2). Catalysed by NAD(P)H dehydrogenase (quinone): wrbA.
* NAD+ => NADP+. ATP + NAD+ <=> ADP + NADP+ (R00104, EC 2.7.1.23). Catalysed by NAD+ kinase: ppnK (GFO_0215).
* Dihydrofolate <=> Folate. Dihydrofolate + NAD+ <=> Folate + NADH + H+ (R02235, EC 1.5.1.3). Catalysed by dihydrofolate reductase: dfrA.
* Folate => Tetrahydrofolate. Tetrahydrofolate + 2 NAD+ <=> Folate + 2 NADH + 2 H+ (R00937, EC 1.5.1.3). Catalysed by dihydrofolate reductase: dfrA.
* Tetrahydrofolate <=> THF-L-glutamate. ATP + Tetrahydrofolate + L-Glutamate <=> ADP + Orthophosphate + THF-L-glutamate (R00942, EC 6.3.2.17). Catalysed by dihydrofolate synthase / folylpolyglutamate synthase: folC.
* Folate => Tetrahydrofolate. Tetrahydrofolate + 2 NADP+ <=> Folate + 2 NADPH + 2 H+ (R00940, EC 1.5.1.3). Catalysed by dihydrofolate reductase: dfrA.
* Dihydrofolate <=> Folate. Dihydrofolate + NADP+ <=> Folate + NADPH + H+ (R02236, EC 1.5.1.3). Catalysed by dihydrofolate reductase: dfrA.
* UDP-glucuronate <=> UDP-D-galacturonate (R01385, EC 5.1.3.6). Catalysed by UDP-glucuronate 4-epimerase: GFO_0148, GFO_1220.
* Enzyme N6-(dihydrolipoyl)lysine <=> Enzyme N6-(lipoyl)lysine. Enzyme N6-(dihydrolipoyl)lysine + NAD+ <=> Enzyme N6-(lipoyl)lysine + NADH + H+ (R07618, EC 1.8.1.4). Catalysed by dihydrolipoyl dehydrogenase: lpd (GFO_1202), lpd (GFO_1679), lpd (GFO_1865), lpd (GFO_2165).
* L-Methionine => S-Adenosyl-L-methionine. Orthophosphate + Diphosphate + S-Adenosyl-L-methionine <=> ATP + L-Methionine + H2O (R00177, EC 2.5.1.6). Catalysed by S-adenosylmethionine synthetase: metK (GFO_0314).
* Nicotinamide => Nicotinate. Nicotinamide + H2O <=> Nicotinate + Ammonia (R01268, EC 3.5.1.19). Catalysed by nicotinamidase/pyrazinamidase: pncA (GFO_3188).
* Nicotinate => Nicotinate D-ribonucleotide. Nicotinate D-ribonucleotide + Diphosphate + ADP + Orthophosphate <=> Nicotinate + 5-Phospho-alpha-D-ribose 1-diphosphate + ATP + H2O + H+ (R01724, EC 6.3.4.21). Catalysed by nicotinate phosphoribosyltransferase: GFO_3189.
* Cob(I)alamin => Cobamide coenzyme. ATP + Cob(I)alamin <=> Triphosphate + Cobamide coenzyme (R01492, EC 2.5.1.17). Catalysed by cob(I)alamin adenosyltransferase: GFO_0534.
* 3-(4-Hydroxyphenyl)pyruvate => Homogentisate. 3-(4-Hydroxyphenyl)pyruvate + Oxygen <=> Homogentisate + CO2 (R02521, EC 1.13.11.27). Catalysed by 4-hydroxyphenylpyruvate dioxygenase: GFO_3170.
* L-Cysteine => [Enzyme]-S-sulfanylcysteine. [Enzyme]-cysteine + L-Cysteine <=> [Enzyme]-S-sulfanylcysteine + L-Alanine (R07460, EC 2.8.1.7). Catalysed by cysteine desulfurase: iscS (GFO_0447), iscS (GFO_1879).
* 7,8-Dihydrobiopterin => Tetrahydrobiopterin. Tetrahydrobiopterin + NADP+ <=> 7,8-Dihydrobiopterin + NADPH + H+ (R11765, EC 1.5.1.3). Catalysed by dihydrofolate reductase: dfrA.
* THF-polyglutamate <=> THF-polyglutamate. ATP + THF-polyglutamate(n) + L-Glutamate <=> ADP + Orthophosphate + THF-polyglutamate(n+1) (R04241, EC 6.3.2.17). Catalysed by dihydrofolate synthase / folylpolyglutamate synthase: folC.

Name of this pathway: Biosynthesis of cofactors - Christiangramia forsetii
KEGG pathway gfo01240
Class: Pathway map

## Modules complete in this genome
* Adenine ribonucleotide biosynthesis, IMP => ADP,ATP (M00049)
* Pyrimidine ribonucleotide biosynthesis, UMP => UDP/UTP,CDP/CTP (M00052)
* Pantothenate biosynthesis, valine/L-aspartate => pantothenate (M00119)
* Coenzyme A biosynthesis, pantothenate => CoA (M00120)
* Heme biosynthesis, plants and bacteria, glutamate => heme (M00121)
* Biotin biosynthesis, pimeloyl-ACP/CoA => biotin (M00123)
* Lipoic acid biosynthesis, plants and bacteria, octanoyl-ACP => dihydrolipoyl-E2/H (M00881)
